Path2Models BMID000000141898: Fatty acid degradation
Organism: Rickettsia slovaca str. D-CWPP
3 reactions and 2 genes.
The model assigns no subsystems; reactions are grouped by the KEGG pathway of their KEGG reaction, so a group may be only a fragment of its pathway. Arrows are two-way because the pipeline did not curate directions.

1. Long-chain-fatty-acid:[acyl-carrier-protein] ligase (AMP-forming), EC 6.2.1.20
   ATP + oleate + holo-[acyl-carrier protein] <-> diphosphate(3-) + AMP + acyl-[acyl-carrier protein]  (intracellular)
   Genes: MC3_05340
   KEGG R01406

2. butanoyl-CoA:acetyl-CoA C-butanoyltransferase, EC 2.3.1.155, 2.3.1.16, 2.3.1.9
   CoA + 3-oxohexanoyl-CoA <-> acetyl-CoA(4-) + butanoyl-CoA  (intracellular)
   Genes: MC3_06360
   KEGG R01177

3. Acetyl-CoA:acetyl-CoA C-acetyltransferase, EC 2.3.1.16, 2.3.1.9
   CoA + acetoacetyl-CoA(4-) <-> 2 acetyl-CoA(4-)  (intracellular)
   Genes: MC3_06360
   KEGG R00238

Genes: MC3_05340, MC3_06360